Model Exported from COBRA Toolbox (emilpaulitz/PCM): MetaCyc:phytyl diphosphate biosynthesis
Organism: an organism or community that the file does not name
3 reactions and 10 genes.

1. tetrahydrogeranylgeranyl-diphosphate:NADP+ oxidoreductase (R08755), EC 1.3.1.-
   NADPH + H+, proton + Dihydrogeranylgeranyl diphosphate => NADP+ + Tetrahydrogeranylgeranyl diphosphate  (chloroplast)
   Genes: At1g03630 or At1g15710 or At1g23740 or At1g74470 or At2g05990 or At3g17810 or At4g13010 or At4g27440 or At5g18660 or At5g54190
   Note: Imported from aragem model, gpr from Uniprot

2. phytyl-diphosphate:NADP+ oxidoreductase (R08756), EC 1.3.1.-
   NADPH + Tetrahydrogeranylgeranyl diphosphate => NADP+ + 2 H+, proton + [PR010401] Phytyl_diphosphate  (chloroplast)
   Genes: At1g03630 or At1g15710 or At1g23740 or At1g74470 or At2g05990 or At3g17810 or At4g13010 or At4g27440 or At5g18660 or At5g54190
   Note: Imported from aragem model, gpr from Uniprot

3. dihydrogeranylgeranyl-diphosphate:NADP+ oxidoreductase (R08754), EC 1.3.1.-
   NADPH + 4 H+, proton + Geranylgeranyl_diphosphate => NADP+ + Dihydrogeranylgeranyl diphosphate  (chloroplast)
   Genes: At1g03630 or At1g15710 or At1g23740 or At1g74470 or At2g05990 or At3g17810 or At4g13010 or At4g27440 or At5g18660 or At5g54190
   Note: Imported from aragem model, gpr from Uniprot

Genes: At1g03630, At1g15710, At1g23740, At1g74470, At2g05990, At3g17810, At4g13010, At4g27440, At5g18660, At5g54190